iCre1355_mixo (FarukEfe/McMasterU-iGEM-2025-Modelling): Biomass (part 2 of 2)
Organism: Chlamydomonas reinhardtii
3 reactions.

- 29.9486 ATP [cytosol] + 29.89 H2O [cytosol] + 0.309071 L-Alanyl-tRNA(Ala) [cytosol] + 0.0949756 L-Arginyl-tRNA(Arg) [cytosol] + 0.0651649 L-Asparaginyl-tRNA(Asn) [cytosol] + 0.0651649 L-Aspartyl-tRNA(Asp) [cytosol] + 0.0110867 L-Cysteinyl-tRNA(Cys) [cytosol] + 0.082534 L-Glutaminyl-tRNA(Gln) [cytosol] + 0.082534 L-Glutamyl-tRNA(Glu) [cytosol] + 0.0997799 Glycyl-tRNA(Gly) [cytosol] + 0.0105939 L-Histidyl-tRNA(His) [cytosol] + 0.03326 L-Isoleucyl-tRNA(Ile) [cytosol] + 0.0813021 L-Leucyl-tRNA(Leu) [cytosol] + 0.0197096 L-Lysine-tRNA (Lys) [cytosol] + 0.0105939 L-Methionyl-tRNA (Met) [cytosol] + 0.0353541 L-Phenylalanyl-tRNA(Phe) [cytosol] + 0.0469335 L-Prolyl-tRNA(Pro) [cytosol] + 0.0230356 L-Seryl-tRNA(Ser) [cytosol] + 0.0928815 L-Threonyl-tRNA(Thr) [cytosol] + 0.00603607 L-Tryptophanyl-tRNA(Trp) [cytosol] + 0.00603607 L-Tyrosyl-tRNA(Tyr) [cytosol] + 0.0560492 L-Valyl-tRNA(Val) [cytosol] + 0.00108985 dATP [cytosol] + 0.00193751 dCTP [cytosol] + 0.00193751 dGTP [cytosol] + 0.00108985 dTTP [cytosol] + 0.0521028 CTP [cytosol] + 0.0521028 GTP [cytosol] + 0.0293078 UTP [cytosol] + 0.328363 D-Mannose [cytosol] + 0.524141 L-Arabinose [cytosol] + 0.696996 D-Galactose [cytosol] + 0.0284491 Monogalactosyldiacylglycerol (1-(9Z,12Z,15Z)-octadecatrienoyl,2-(4Z,7Z,10Z,13Z)-hexadecatetraenoyl, 18:3(9Z,12Z,15Z)/16:4(4Z,7Z,10Z,13Z)) [chloroplast] + 0.00324254 Monogalactosyldiacylglycerol (1-(9Z,12Z,15Z)-octadecatrienoyl,2-(7Z,10Z,13Z)-hexadecatrienoyl, 18:3(9Z,12Z,15Z)/16:3(7Z,10Z,13Z)) [chloroplast] + 0.00324254 Monogalactosyldiacylglycerol (1-(9Z,12Z,15Z)-octadecatrienoyl,2-(4Z,7Z,10Z)-hexadecatrienoyl, 18:3(9Z,12Z,15Z)/16:3(4Z,7Z,10Z)) [chloroplast] + 0.00324254 Monogalactosyldiacylglycerol (1-(9Z,12Z)-octadecadienoyl,2-(4Z,7Z,10Z,13Z)-hexadecatetraenoyl, 18:2(9Z,12Z)/16:4(4Z,7Z,10Z,13Z)) [chloroplast] + 0.000404224 Monogalactosyldiacylglycerol (1-(9Z,12Z)-octadecadienoyl,2-(7Z,10Z,13Z)-hexadecatrienoyl, 18:2(9Z,12Z)/16:3(7Z,10Z,13Z)) [chloroplast] + 0.000404224 Monogalactosyldiacylglycerol (1-(9Z,12Z)-octadecadienoyl,2-(4Z,7Z,10Z)-hexadecatrienoyl, 18:2(9Z,12Z)/16:3(4Z,7Z,10Z)) [chloroplast] + 0.00040423 Monogalactosyldiacylglycerol (1-(9Z,12Z,15Z)-octadecatrienoyl,2-(7Z,10Z)-hexadecadienoyl, 18:3(9Z,12Z,15Z)/16:2(7Z,10Z)) [chloroplast] + 0.000403142 Monogalactosyldiacylglycerol (1-(9Z,12Z)-octadecadienoyl,2-(7Z,10Z)-hexadecadienoyl, 18:2(9Z,12Z)/16:2(7Z,10Z)) [chloroplast] + 0.00020103 Monogalactosyldiacylglycerol (1-(9Z,12Z)-octadecadienoyl,2-(7Z)-hexadecenoyl, 18:2(9Z,12Z)/16:1(7Z)) [chloroplast] + 0.00020103 Monogalactosyldiacylglycerol (1-(9Z,12Z)-octadecadienoyl,2-(9Z)-hexadecenoyl, 18:2(9Z,12Z)/16:1(9Z)) [chloroplast] + 0.00020103 Monogalactosyldiacylglycerol (1-(9Z,12Z,15Z)-octadecatrienoyl,2-hexadecanoyl, 18:3(9Z,12Z,15Z)/16:0) [chloroplast] + 0.000200493 Monogalactosyldiacylglycerol (1-(9Z,12Z)-octadecadienoyl,2-hexadecanoyl, 18:2(9Z,12Z)/16:0) [chloroplast] + 0.000269407 Digalactosyldiacylglycerol (1-(9Z,12Z,15Z)-octadecatrienoyl,2-(4Z,7Z,10Z,13Z)-hexadecatetraenoyl, 18:3(9Z,12Z,15Z)/16:4(4Z,7Z,10Z,13Z)) [chloroplast] + 0.000739223 Digalactosyldiacylglycerol (1-(9Z,12Z,15Z)-octadecatrienoyl,2-(7Z,10Z,13Z)-hexadecatrienoyl, 18:3(9Z,12Z,15Z)/16:3(7Z,10Z,13Z)) [chloroplast] + 0.000739223 Digalactosyldiacylglycerol (1-(9Z,12Z,15Z)-octadecatrienoyl,2-(4Z,7Z,10Z)-hexadecatrienoyl, 18:3(9Z,12Z,15Z)/16:3(4Z,7Z,10Z)) [chloroplast] + 0.000536431 Digalactosyldiacylglycerol (1-(9Z,12Z,15Z)-octadecatrienoyl,2-(7Z,10Z)-hexadecadienoyl, 18:3(9Z,12Z,15Z)/16:2(7Z,10Z)) [chloroplast] + 0.000268213 Digalactosyldiacylglycerol (1-(9Z,12Z)-octadecadienoyl,2-(7Z,10Z,13Z)-hexadecatrienoyl, 18:2(9Z,12Z)/16:3(7Z,10Z,13Z)) [chloroplast] + 0.000268213 Digalactosyldiacylglycerol (1-(9Z,12Z)-octadecadienoyl,2-(4Z,7Z,10Z)-hexadecatrienoyl, 18:2(9Z,12Z)/16:3(4Z,7Z,10Z)) [chloroplast] + 0.000535244 Digalactosyldiacylglycerol (1-(9Z,12Z)-octadecadienoyl,2-(7Z,10Z)-hexadecadienoyl, 18:2(9Z,12Z)/16:2(7Z,10Z)) [chloroplast] + 0.000200717 Digalactosyldiacylglycerol (1-(9Z)-octadecenoyl,2-(7Z,10Z,13Z)-hexadecatrienoyl, 18:1(9Z)/16:3(7Z,10Z,13Z)) [chloroplast] + 0.000200717 Digalactosyldiacylglycerol (1-(9Z)-octadecenoyl,2-(4Z,7Z,10Z)-hexadecatrienoyl, 18:1(9Z)/16:3(4Z,7Z,10Z)) [chloroplast] + 0.000400552 Digalactosyldiacylglycerol (1-(9Z)-octadecenoyl,2-(7Z,10Z)-hexadecadienoyl, 18:1(9Z)/16:2(7Z,10Z)) [chloroplast] + 0.00240328 Digalactosyldiacylglycerol (1-(9Z,12Z,15Z)-octadecatrienoyl,2-hexadecanoyl, 18:3(9Z,12Z,15Z)/16:0) [chloroplast] + 0.00030041 Digalactosyldiacylglycerol (1-(9Z,12Z)-octadecadienoyl,2-(7Z)-hexadecenoyl, 18:2(9Z,12Z)/16:1(7Z)) [chloroplast] + 0.00030041 Digalactosyldiacylglycerol (1-(9Z,12Z)-octadecadienoyl,2-(9Z)-hexadecenoyl, 18:2(9Z,12Z)/16:1(9Z)) [chloroplast] + 0.00333054 Digalactosyldiacylglycerol (1-(9Z,12Z)-octadecadienoyl,2-hexadecanoyl, 18:2(9Z,12Z)/16:0) [chloroplast] + 0.000299752 Digalactosyldiacylglycerol (1-(9Z)-octadecenoyl,2-(7Z)-hexadecenoyl, 18:1(9Z)/16:1(7Z)) [chloroplast] + 0.000299752 Digalactosyldiacylglycerol (1-(9Z)-octadecenoyl,2-(9Z)-hexadecenoyl, 18:1(9Z)/16:1(9Z)) [chloroplast] + 0.0017281 Digalactosyldiacylglycerol (1-(9Z)-octadecenoyl,2-hexadecanoyl, 18:1(9Z)/16:0) [chloroplast] + 0.000406767 diacylglyceryl-N,N,N-trimethylhomoserine (18:3(9Z,12Z,15Z)/18:4(5Z,9Z,12Z,15Z)) [cytosol] + 0.00108183 diacylglyceryl-N,N,N-trimethylhomoserine (18:3(9Z,12Z,15Z)/18:3(5Z,9Z,12Z)) [cytosol] + 7.5126e-05 diacylglyceryl-N,N,N-trimethylhomoserine (18:2(9Z,12Z)/18:4(5Z,9Z,12Z,15Z)) [cytosol] + 0.00161842 diacylglyceryl-N,N,N-trimethylhomoserine (18:2(9Z,12Z)/18:3(5Z,9Z,12Z)) [cytosol] + 0.000269737 diacylglyceryl-N,N,N-trimethylhomoserine (18:1(9Z)/18:4(5Z,9Z,12Z,15Z)) [cytosol] + 0.000269737 diacylglyceryl-N,N,N-trimethylhomoserine (18:1(11Z)/18:4(5Z,9Z,12Z,15Z)) [cytosol] + 0.00209495 diacylglyceryl-N,N,N-trimethylhomoserine (16:0/18:4(5Z,9Z,12Z,15Z)) [cytosol] + 0.00040353 diacylglyceryl-N,N,N-trimethylhomoserine (18:2(9Z,12Z)/18:2(9Z,12Z)) [cytosol] + 0.000336279 diacylglyceryl-N,N,N-trimethylhomoserine (18:3(9Z,12Z,15Z)/18:1(9Z)) [cytosol] + 7.45306e-05 diacylglyceryl-N,N,N-trimethylhomoserine (18:2(9Z,12Z)/18:1(9Z)) [cytosol] + 0.000336279 diacylglyceryl-N,N,N-trimethylhomoserine (18:3(9Z,12Z,15Z)/18:1(11Z)) [cytosol] + 7.45306e-05 diacylglyceryl-N,N,N-trimethylhomoserine (18:2(9Z,12Z)/18:1(11Z)) [cytosol] + 0.000403535 diacylglyceryl-N,N,N-trimethylhomoserine (18:1(9Z)/18:3(5Z,9Z,12Z)) [cytosol] + 0.000403535 diacylglyceryl-N,N,N-trimethylhomoserine (18:1(11Z)/18:3(5Z,9Z,12Z)) [cytosol] + 0.00389987 diacylglyceryl-N,N,N-trimethylhomoserine (16:0/18:3(5Z,9Z,12Z)) [cytosol] + 0.000201233 diacylglyceryl-N,N,N-trimethylhomoserine (18:1(9Z)/18:2(9Z,12Z)) [cytosol] + 0.000201233 diacylglyceryl-N,N,N-trimethylhomoserine (18:1(11Z)/18:2(9Z,12Z)) [cytosol] + 7.43346e-05 diacylglyceryl-N,N,N-trimethylhomoserine (18:1(9Z)/18:1(9Z)) [cytosol] + 7.43346e-05 diacylglyceryl-N,N,N-trimethylhomoserine (18:1(9Z)/18:1(11Z)) [cytosol] + 7.43346e-05 diacylglyceryl-N,N,N-trimethylhomoserine (18:1(11Z)/18:1(9Z)) [cytosol] + 7.43346e-05 diacylglyceryl-N,N,N-trimethylhomoserine (18:1(11Z)/18:1(11Z)) [cytosol] + 0.00111119 diacylglyceryl-N,N,N-trimethylhomoserine (16:0/18:2(9Z,12Z)) [cytosol] + 7.6956e-05 diacylglyceryl-N,N,N-trimethylhomoserine (16:0/18:1(9Z)) [cytosol] + 7.6956e-05 diacylglyceryl-N,N,N-trimethylhomoserine (16:0/18:1(11Z)) [cytosol] + 0.000776961 Sulfoquinovosyldiacylglycerol (1-(9Z,12Z,15Z)-octadecatrienoyl,2-hexadecanoyl, 18:3(9Z,12Z,15Z)/16:0) [chloroplast] + 0.000726603 Sulfoquinovosyldiacylglycerol (1-(9Z,12Z)-octadecadienoyl,2-hexadecanoyl, 18:2(9Z,12Z)/16:0) [chloroplast] + 0.000483215 Sulfoquinovosyldiacylglycerol (1-(9Z)-octadecenoyl,2-hexadecanoyl, 18:1(9Z)/16:0) [chloroplast] + 0.000483215 Sulfoquinovosyldiacylglycerol (1-(11Z)-octadecenoyl,2-hexadecanoyl, 18:1(11Z)/16:0) [chloroplast] + 0.00244536 Sulfoquinovosyldiacylglycerol (dihexadecanoyl, n-C16:0) [chloroplast] + 0.00118279 2'-O-all-cis-5,9,12-octadecatrienoyl-sulfoquinovosyldiacylglycerol (2'-18:3(5,9,12)/18:1(9Z)/16:0) [cytosol] + 0.00118279 2'-O-all-cis-5,9,12-octadecatrienoyl-sulfoquinovosyldiacylglycerol (2'-18:3(5,9,12)/18:1(11Z)/16:0) [cytosol] + 0.001185 2'-O-all-cis-5,9,12-octadecatrienoyl-sulfoquinovosyldiacylglycerol (2'-18:3(5,9,12)/18:2(9Z,12Z)/16:0) [cytosol] + 0.00118722 2'-O-all-cis-5,9,12-octadecatrienoyl-sulfoquinovosyldiacylglycerol (2'-18:3(5,9,12)/18:3(9Z,12Z,15Z)/16:0) [cytosol] + 0.001185 2'-O-all-cis-5,9,12,15-octadecatetraenoyl-sulfoquinovosyldiacylglycerol (2'-18:4(5,9,12,15)/18:1(9Z)/16:0) [cytosol] + 0.001185 2'-O-all-cis-5,9,12,15-octadecatetraenoyl-sulfoquinovosyldiacylglycerol (2'-18:4(5,9,12,15)/18:1(11Z)/16:0) [cytosol] + 0.00118721 2'-O-all-cis-5,9,12,15-octadecatetraenoyl-sulfoquinovosyldiacylglycerol (2'-18:4(5,9,12,15)/18:2(9Z,12Z)/16:0) [cytosol] + 0.00118944 2'-O-all-cis-5,9,12,15-octadecatetraenoyl-sulfoquinovosyldiacylglycerol (2'-18:4(5,9,12,15)/18:3(9Z,12Z,15Z)/16:0) [cytosol] + 0.00123218 Phosphatidylglycerol (1-(9Z,12Z,15Z)-octadecatrienoyl,2-(3E)-hexadecenoyl, 18:3(9Z,12Z,15Z)/16:1(3E)) [chloroplast] + 0.000737304 Phosphatidylglycerol (1-(9Z,12Z,15Z)-octadecatrienoyl,2-hexadecanoyl, 18:3(9Z,12Z,15Z)/16:0) [chloroplast] + 0.00335883 Phosphatidylglycerol (1-(9Z,12Z)-octadecadienoyl,2-(3E)-hexadecenoyl, 18:2(9Z,12Z)/16:1(3E)) [chloroplast] + 0.00073531 Phosphatidylglycerol (1-(9Z,12Z)-octadecadienoyl,2-hexadecanoyl, 18:2(9Z,12Z)/16:0) [chloroplast] + 0.000449362 Phosphatidylglycerol (1-(9Z)-octadecenoyl,2-(3E)-hexadecenoyl, 18:1(9Z)/16:1(3E)) [chloroplast] + 0.000449362 Phosphatidylglycerol (1-(11Z)-octadecenoyl,2-(3E)-hexadecenoyl, 18:1(11Z)/16:1(3E)) [chloroplast] + 0.000611114 Phosphatidylglycerol (1-(9Z)-octadecenoyl,2-hexadecanoyl, 18:1(9Z)/16:0) [chloroplast] + 0.000611114 Phosphatidylglycerol (1-(11Z)-octadecenoyl,2-hexadecanoyl, 18:1(11Z)/16:0) [chloroplast] + 0.000196544 phosphatidylethanolamine (18:2(9Z,12Z)/18:3(5Z,9Z,12Z)) [cytosol] + 3.85379e-06 phosphatidylethanolamine (18:1(9Z)/18:4(5Z,9Z,12Z,15Z)) [cytosol] + 9.41615e-05 phosphatidylethanolamine (18:1(9Z)/18:3(5Z,9Z,12Z)) [cytosol] + 0.000127175 phosphatidylethanolamine (18:1(11Z)/18:4(5Z,9Z,12Z,15Z)) [cytosol] + 0.00310733 phosphatidylethanolamine (18:1(11Z)/18:3(5Z,9Z,12Z)) [cytosol] + 0.000653357 phosphatidylethanolamine (18:0/18:4(5Z,9Z,12Z,15Z)) [cytosol] + 0.00234571 phosphatidylethanolamine (18:0/18:3(5Z,9Z,12Z)) [cytosol] + 0.00191944 1-Phosphatidyl-D-myo-inositol (1-(11Z)-octadecenoyl,2-hexadecanoyl, 18:1(11Z)/16:0) [cytosol] + 0.000258387 1-Phosphatidyl-D-myo-inositol (1-(9Z)-octadecenoyl,2-hexadecanoyl, 18:1(9Z)/16:0) [cytosol] + 0.00132863 Triacylglycerol (16:0/18:1(11Z)/16:0) [cytosol] + 0.00132863 Triacylglycerol (16:0/18:1(9Z)/16:0) [cytosol] + 0.00128536 Triacylglycerol (18:0/18:1(9Z)/16:0) [cytosol] + 0.00128838 Triacylglycerol (18:1(11Z)/18:1(11Z)/16:0) [cytosol] + 0.00128838 Triacylglycerol (18:1(11Z)/18:1(9Z)/16:0) [cytosol] + 0.00128838 Triacylglycerol (18:1(9Z)/18:1(11Z)/16:0) [cytosol] + 0.00128838 Triacylglycerol (18:1(9Z)/18:1(9Z)/16:0) [cytosol] + 0.00128536 Triacylglycerol (16:0/18:1(11Z)/18:0) [cytosol] + 0.00128536 Triacylglycerol (16:0/18:1(9Z)/18:0) [cytosol] + 0.00124483 Triacylglycerol (18:0/18:1(9Z)/18:0) [cytosol] + 0.00124766 Triacylglycerol (18:1(11Z)/18:1(11Z)/18:0) [cytosol] + 0.00124766 Triacylglycerol (18:1(11Z)/18:1(9Z)/18:0) [cytosol] + 0.00124766 Triacylglycerol (18:1(9Z)/18:1(11Z)/18:0) [cytosol] + 0.00124766 Triacylglycerol (18:1(9Z)/18:1(9Z)/18:0) [cytosol] + 0.00128838 Triacylglycerol (16:0/18:1(11Z)/18:1(11Z)) [cytosol] + 0.00128838 Triacylglycerol (16:0/18:1(9Z)/18:1(11Z)) [cytosol] + 0.00124766 Triacylglycerol (18:0/18:1(9Z)/18:1(11Z)) [cytosol] + 0.00125051 Triacylglycerol (18:1(11Z)/18:1(11Z)/18:1(11Z)) [cytosol] + 0.00125051 Triacylglycerol (18:1(11Z)/18:1(9Z)/18:1(11Z)) [cytosol] + 0.00125051 Triacylglycerol (18:1(9Z)/18:1(11Z)/18:1(11Z)) [cytosol] + 0.00125051 Triacylglycerol (18:1(9Z)/18:1(9Z)/18:1(11Z)) [cytosol] + 0.00128838 Triacylglycerol (16:0/18:1(11Z)/18:1(9Z)) [cytosol] + 0.00128838 Triacylglycerol (16:0/18:1(9Z)/18:1(9Z)) [cytosol] + 0.00124766 Triacylglycerol (18:0/18:1(9Z)/18:1(9Z)) [cytosol] + 0.00125051 Triacylglycerol (18:1(11Z)/18:1(11Z)/18:1(9Z)) [cytosol] + 0.00125051 Triacylglycerol (18:1(11Z)/18:1(9Z)/18:1(9Z)) [cytosol] + 0.00125051 Triacylglycerol (18:1(9Z)/18:1(11Z)/18:1(9Z)) [cytosol] + 0.00125051 Triacylglycerol (18:1(9Z)/18:1(9Z)/18:1(9Z)) [cytosol] + 0.00129445 Triacylglycerol (16:0/18:1(11Z)/18:3(5Z,9Z,12Z)) [cytosol] + 0.00129445 Triacylglycerol (16:0/18:1(9Z)/18:3(5Z,9Z,12Z)) [cytosol] + 0.00125335 Triacylglycerol (18:0/18:1(9Z)/18:3(5Z,9Z,12Z)) [cytosol] + 0.00125622 Triacylglycerol (18:1(11Z)/18:1(11Z)/18:3(5Z,9Z,12Z)) [cytosol] + 0.00125622 Triacylglycerol (18:1(11Z)/18:1(9Z)/18:3(5Z,9Z,12Z)) [cytosol] + 0.00125622 Triacylglycerol (18:1(9Z)/18:1(11Z)/18:3(5Z,9Z,12Z)) [cytosol] + 0.00125622 Triacylglycerol (18:1(9Z)/18:1(9Z)/18:3(5Z,9Z,12Z)) [cytosol] + 0.0012975 Triacylglycerol (16:0/18:1(11Z)/18:4(5Z,9Z,12Z,15Z)) [cytosol] + 0.0012975 Triacylglycerol (16:0/18:1(9Z)/18:4(5Z,9Z,12Z,15Z)) [cytosol] + 0.00125621 Triacylglycerol (18:0/18:1(9Z)/18:4(5Z,9Z,12Z,15Z)) [cytosol] + 0.0012591 Triacylglycerol (18:1(11Z)/18:1(11Z)/18:4(5Z,9Z,12Z,15Z)) [cytosol] + 0.0012591 Triacylglycerol (18:1(11Z)/18:1(9Z)/18:4(5Z,9Z,12Z,15Z)) [cytosol] + 0.0012591 Triacylglycerol (18:1(9Z)/18:1(11Z)/18:4(5Z,9Z,12Z,15Z)) [cytosol] + 0.0012591 Triacylglycerol (18:1(9Z)/18:1(9Z)/18:4(5Z,9Z,12Z,15Z)) [cytosol] + 0.0370622 Acetate [cytosol] + 0.030046 Propionate (n-C3:0) [cytosol] + 0.0252635 Butyrate (n-C4:0) [cytosol] + 0.0120835 Glycerol [cytosol] + 0.001787 NAD+ [cytosol] + 4.5e-05 NADH [cytosol] + 0.000112 NADP+ [cytosol] + 0.000335 NADPH [cytosol] + 2e-06 Biotin [cytosol] + 0.000223 Thiamine monophosphate [cytosol] + 0.000223 FAD [cytosol] + 5.9e-05 Reduced glutathione [cytosol] + 0.0034 Sterol Pool Metabolite [cytosol] → 29.89 ADP [cytosol] + 29.89 H+ [cytosol] + 29.89 Phosphate [cytosol] + 0.309071 tRNA(Ala) [cytosol] + 0.0949756 tRNA(Arg) [cytosol] + 0.0651649 tRNA(Asn) [cytosol] + 0.0651649 tRNA(Asp) [cytosol] + 0.0110867 tRNA(Cys) [cytosol] + 0.082534 tRNA(Gln) [cytosol] + 0.082534 tRNA(Glu) [cytosol] + 0.0997799 tRNA(Gly) [cytosol] + 0.0105939 tRNA(His) [cytosol] + 0.03326 tRNA(Ile) [cytosol] + 0.0813021 tRNA(Leu) [cytosol] + 0.0197096 tRNA(Lys) [cytosol] + 0.0105939 tRNA(Met) [cytosol] + 0.0353541 tRNA(Phe) [cytosol] + 0.0469335 tRNA(Pro) [cytosol] + 0.0230356 tRNA(Ser) [cytosol] + 0.0928815 tRNA(Thr) [cytosol] + 0.00603607 tRNA(Trp) [cytosol] + 0.00603607 tRNA(Tyr) [cytosol] + 0.0560492 tRNA(Val) [cytosol]. Biomass (heterotrophic) updated, no gene assigned. Closed in the default model.